One subsystem of AGORA 1.03 Staphylococcus saprophyticus subsp. saprophyticus ATCC 15305, a genome-scale metabolic model of Staphylococcus saprophyticus subsp. saprophyticus ATCC 15305: 30 reactions and 33 genes.

1. 1-Pyrroline-4-hydroxy-2-carboxylate aminohydrolase (decyclizing)
   1-Pyrroline-4-hydroxy-2-carboxylate + Water + proton <=> 2,5-Dioxopentanoate + Ammonium  (cytosol)
   Genes: g.966.peg.2242

2. N-acetylornithine carbamoyltransferase
   N(2)-acetyl-L-ornithine + Carbamoyl phosphate => N-Acetyl-L-citrulline + hydrogenphosphate  (cytosol)
   Genes: 342451.4.peg.595

3. acetylornithine transaminase, EC 2.6.1.11
   N(2)-acetyl-L-ornithine + 2-Oxoglutarate <=> 2-acetamido-5-oxopentanoate + L-glutamate(1-)  (cytosol)
   Genes: 342451.4.peg.571

4. ornithine transacetylase, EC 2.3.1.35
   N(2)-acetyl-L-ornithine + L-glutamate(1-) <=> N-acetyl-L-glutamate(2-) + Ornithine  (cytosol)
   Genes: 342451.4.peg.174 or 342451.4.peg.226 or 342451.4.peg.573 or 342451.4.peg.575

5. acetylglutamate kinase, EC 2.7.2.8
   N-acetyl-L-glutamate(2-) + ATP => N-acetyl-L-gamma-glutamyl phosphate(3-) + ADP  (cytosol)
   Genes: 342451.4.peg.574

6. putative succinylornthine synthesis (hypothetical reaction)
   Ornithine + Succinate => Water + N2-Succinyl-L-ornithine  (cytosol)

7. N-succinyl-L-ornithine transcarbamylase
   Carbamoyl phosphate + N2-Succinyl-L-ornithine => hydrogenphosphate + N-succinyl-L-citrulline  (cytosol)

8. N-succinyl-L-citrulline desuccinylase (spontaneous)
   Water + N-succinyl-L-citrulline => L-citrulline + proton + Succinate  (cytosol)

9. N-(omega)-Hydroxyarginine,NADPH:oxygen oxidoreductase (nitric-oxide-forming)
   Nicotinamide adenine dinucleotide phosphate - reduced + 2 N-(omega)-Hydroxyarginine + 2 O2 <=> 2 L-citrulline + 2 Water + proton + Nicotinamide adenine dinucleotide phosphate + 2 Nitric oxide  (cytosol)
   Genes: g.966.peg.2392

10. ornithine cyclodeaminase, EC 4.3.1.12
   Ornithine => Ammonium + L-proline  (cytosol)
   Genes: 342451.4.peg.1928

11. L-ProlineNADP+ 5-oxidoreductase
   Nicotinamide adenine dinucleotide phosphate + L-proline <=> 1-Pyrroline-5-carboxylate + 2 proton + Nicotinamide adenine dinucleotide phosphate - reduced  (cytosol)
   Genes: 342451.4.peg.666

12. L-ProlineNAD+ 5-Oxidoreductase, EC 1.5.1.2, 1.5.99.8
   Nicotinamide adenine dinucleotide + L-proline => 1-Pyrroline-5-carboxylate + 2 proton + Nicotinamide adenine dinucleotide - reduced  (cytosol)
   Genes: g.966.peg.320

13. Proline Dehydrogenase, EC 1.5.-.-, 1.5.99.8
   Flavin adenine dinucleotide oxidized + L-proline => 1-Pyrroline-5-carboxylate + Flavin adenine dinucleotide reduced + proton  (cytosol)
   Genes: g.966.peg.2451

14. ornithine transaminase, EC 2.6.1.13
   2-Oxoglutarate + Ornithine => L-Glutamate 5-semialdehyde + L-glutamate(1-)  (cytosol)
   Genes: g.966.peg.858

15. allophanate hydrolase, EC 3.5.1.54
   Allophanate + Water + 3 proton => 2 carbon dioxide + 2 Ammonium  (cytosol)
   Genes: (g.966.peg.1648 or g.966.peg.614) and (g.966.peg.1772 or g.966.peg.770)

16. amidase, EC 3.5.1.4
   4-Guanidinobutanamide + Water => 4-Guanidinobutanoate + Ammonium  (cytosol)
   Genes: g.966.peg.642

17. amidase, EC 3.5.1.11, 3.5.1.4
   Water + 2-Phenylacetamide => Ammonium + phenylacetate  (cytosol)
   Genes: g.966.peg.642

18. amidase, EC 3.5.1.4
   Acetamide + Water => acetate + Ammonium  (cytosol)
   Genes: g.966.peg.642

19. amidase, EC 3.5.1.4
   Acrylamide + Water => acrylate + Ammonium  (cytosol)
   Genes: g.966.peg.642

20. arginine decarboxylase, EC 4.1.1.19
   L-argininium(1+) + proton => agmatinium(2+) + carbon dioxide  (cytosol)
   Genes: g.966.peg.1084

21. L-Erythro-4-Hydroxyglutamate:2-Oxoglutarate Aminotransferase, EC 2.6.1.23
   2-Oxoglutarate + erythro-4-hydroxy-L-glutamate(1-) => 4-hydroxy-2-oxoglutarate(2-) + L-glutamate(1-)  (cytosol)
   Genes: g.966.peg.2157

22. 2-dehydro-3-deoxy-phosphogluconate aldolase, EC 4.1.3.16, 4.1.3.42
   4-hydroxy-2-oxoglutarate(2-) <=> glyoxylate + pyruvate  (cytosol)
   Genes: (g.966.peg.1927 and g.966.peg.1927) or g.966.peg.1927

23. gamma-glutamyl-gamma aminobutyric acid dehydrogenase, EC 1.2.1.-
   gamma-glutamyl-gamma-butyraldehyde + Water + Nicotinamide adenine dinucleotide phosphate <=> gamma-glutamyl-gamma aminobutyric acid + 2 proton + Nicotinamide adenine dinucleotide phosphate - reduced  (cytosol)
   Genes: g.966.peg.571

24. Gamma-glutamyl-gamma aminobutyric acid dehydrogenase, NAD
   gamma-glutamyl-gamma-butyraldehyde + Water + Nicotinamide adenine dinucleotide <=> gamma-glutamyl-gamma aminobutyric acid + 2 proton + Nicotinamide adenine dinucleotide - reduced  (cytosol)
   Genes: g.966.peg.571

25. methylthioadenosine nucleosidase, EC 3.2.2.16, 3.2.2.9
   5-Methylthioadenosine + Water => 5-Methylthio-D-ribose + Adenine  (cytosol)
   Genes: g.966.peg.448 and g.966.peg.448

26. Nitric Oxide Synthase (Intermediate Forming), EC 1.14.13.39
   L-argininium(1+) + proton + Nicotinamide adenine dinucleotide phosphate - reduced + O2 => Water + Nicotinamide adenine dinucleotide phosphate + N-(omega)-Hydroxyarginine  (cytosol)
   Genes: g.966.peg.2392

27. Proline dehydrogenase (trans-4-Hydroxy-L-proline)
   trans-4-hydroxy-L-proline + Flavin adenine dinucleotide oxidized <=> L-1-Pyrroline-3-hydroxy-5-carboxylate + Flavin adenine dinucleotide reduced + proton  (cytosol)
   Genes: g.966.peg.2451 or g.966.peg.2472

28. Spermidine acetyltransferase, EC 2.3.1.57
   Acetyl-CoA + Spermidine => N(1)-acetylspermidinium(2+) + Coenzyme A + proton  (cytosol)
   Genes: g.966.peg.431

29. Spermidine acetyltransferase (N8), EC 2.3.1.57, 2.6.1.29
   Acetyl-CoA + Spermidine => Coenzyme A + proton + N(8)-acetylspermidinium(2+)  (cytosol)
   Genes: g.966.peg.431

30. urease, EC 3.5.1.5
   Water + 2 proton + Urea => carbon dioxide + 2 Ammonium  (cytosol)
   Genes: (g.966.peg.1236 and g.966.peg.1160 and g.966.peg.1486) or (g.966.peg.1253 and g.966.peg.1662 and g.966.peg.1734 and g.966.peg.1925)

Subsystem: Arginine and proline metabolism